iAF692-pyruvate (desmondlun/MOST): Pentose phosphate pathway
Organism: an organism or community that the file does not name
5 reactions.
The model file names no subsystems; reactions are grouped by the subsystem or pathway that their identifiers have in BiGG, VMH, KEGG or MetaCyc, so a group may be only a fragment of its pathway.

- alpha-D-Ribose 5-phosphate <-> D-Ribulose 5-phosphate in the cytosol. ribose-5-phosphate isomerase (EC 5.3.1.6), no gene assigned.
- D-Ribulose 5-phosphate <-> D-Xylulose 5-phosphate in the cytosol. ribulose 5-phosphate 3-epimerase (EC 5.1.3.1), no gene assigned.
- alpha-D-Ribose 5-phosphate + D-Xylulose 5-phosphate <-> Glyceraldehyde 3-phosphate + Sedoheptulose 7-phosphate in the cytosol. _transketolase (EC 2.2.1.1), no gene assigned.
- D-Erythrose 4-phosphate + D-Xylulose 5-phosphate <-> D-Fructose 6-phosphate + Glyceraldehyde 3-phosphate in the cytosol. _transketolase (EC 2.2.1.1), no gene assigned.
- Glyceraldehyde 3-phosphate + Sedoheptulose 7-phosphate <-> D-Erythrose 4-phosphate + D-Fructose 6-phosphate in the cytosol. _transaldolase (EC 2.2.1.2), no gene assigned.